One subsystem of Pediococcus pentosaceus ATCC 25745 (saranicolesousa/Project), a genome-scale metabolic model of Pediococcus pentosaceus ATCC 25745: 3 reactions and 2 genes.
The model file names no subsystems; reactions are grouped by the subsystem or pathway that their identifiers have in BiGG, VMH, KEGG or MetaCyc, so a group may be only a fragment of its pathway.

reaction | equation | compartment | EC | gene rule | PMID
dihydropyrimidinase (5,6-dihydrouracil) | H2O + 5,6-dihydrouracil → H+ + N-carbamoyl-beta-alaninate | cytoplasm | 3.5.2.2 | g.647.peg.1628 | -
dihydropyrimidinase (dihydrothymine) | H2O + 5,6-dihydrothymine → H+ + 3-Ureidoisobutyrate | cytoplasm | 3.5.2.2 | g.647.peg.1628 | -
5-Methylcytosine aminohydrolase | H+ + H2O + 5-Methylcytosine → Ammonium + Thymine | cytoplasm | 3.5.4.1 | g.647.peg.492 | -

Genes: g.647.peg.1628, g.647.peg.492

Subsystem: Pyrimidine catabolism